C5-Branched dibasic acid metabolism in Pseudomonas fulva (strain 12-X)
Subsystem of Path2Models BMID000000141658, a genome-scale metabolic model of Pseudomonas fulva (strain 12-X). It holds 5 reactions and 12 genes.
The model assigns no subsystems; reactions are grouped by the KEGG pathway of their KEGG reaction, so a group may be only a fragment of its pathway. Arrows are two-way because the pipeline did not curate directions.

reaction | equation | compartment | EC | gene rule | PMID
R03898 | H2O + citraconate(2-) <-> D-erythro-3-methylmalate(2-) | intracellular | 4.2.1.35 | Psefu_1115 or Psefu_1116 or Psefu_3074 or Psefu_3075 | -
(2R,3S)-3-methylmalate:NAD+ oxidoreductase | NADH(2-) + CO(2) + 2-oxobutanoate <-> D-erythro-3-methylmalate(2-) + NAD(+) | intracellular | 1.1.1.85, 1.1.1.n5 | Psefu_3073 | -
(R)-2-Methylmalate hydro-lyase | H2O + citraconate(2-) <-> D-citramalate(2-) | intracellular | 4.2.1.35 | Psefu_1115 or Psefu_1116 or Psefu_3074 or Psefu_3075 | -
pyruvate:pyruvate acetaldehydetransferase (decarboxylating) | H(+) + 2 pyruvate <-> CO(2) + 2-acetyllactate | intracellular | 2.2.1.6, 4.1.3.18 | Psefu_0861 or Psefu_0862 or MetaCyc_GHQV_880_MONOMER or MetaCyc_GHQV_879_MONOMER or MetaCyc_GHQV_3206_MONOMER | -
Itaconate:CoA ligase (ADP-forming) | CoA + itaconate(2-) + ATP <-> itaconyl-CoA(5-) + ADP + phosphate | intracellular | 6.2.1.5 | Psefu_2489 or Psefu_2490 | -

Genes: Psefu_1115, Psefu_1116, Psefu_3074, Psefu_3075, Psefu_3073, Psefu_0861, Psefu_0862, MetaCyc_GHQV_880_MONOMER, MetaCyc_GHQV_879_MONOMER, MetaCyc_GHQV_3206_MONOMER, Psefu_2489, Psefu_2490